One subsystem of Path2Models BMID000000141297, a genome-scale metabolic model of Escherichia coli O26:H11 (strain 11368 / EHEC): 14 reactions and 26 genes.
The model assigns no subsystems; reactions are grouped by the KEGG pathway of their KEGG reaction, so a group may be only a fragment of its pathway. Arrows are two-way because the pipeline did not curate directions.

reaction | equation | compartment | EC | gene rule | PMID
Hydrogen selenide:NADP+ oxidoreductase | 2 H(+) + 3 H2O + 3 NADP(+) + hydrogen selenide <=> 5 H(+) + selenous acid + 3 NADPH | intracellular | 1.8.1.2, 1.8.1.9 | ECO26_1014 | -
selenite:reduced acceptor oxidoreductase | selenic acid + AH2 <=> selenous acid + H2O + an oxidized electron acceptor | intracellular | 1.97.1.9 | ECO26_2291 or ECO26_3967 or ECO26_3969 or ECO26_3970 | -
R09367 | H(+) + selenous acid + 4 glutathione <=> glutathione disulfide(2-) + 3 H2O + selenodiglutathione(2-) | intracellular | - | - | -
L-selenocysteine selenide-lyase (L-alanine-forming) | H(+) + L-alanine zwitterion + an oxidized electron acceptor + hydrogen selenide <=> AH2 + L-selenocysteine zwitterion | intracellular | 4.4.1.16 | ECO26_2408 or MetaCyc_GCY7_2473_MONOMER | -
O-phosphorylhomoserine:selenocysteine Se-(3-amino-3-carboxypropyl)transferase | H(+) + O-phosphonato-L-homoserine(2-) + L-selenocysteine zwitterion <=> H(+) + L-selenocystathionine + phosphate | intracellular | 2.5.1.-, 2.5.1.48 | ECO26_4645 | -
O4-succinyl-L-homoserine:L-selenocysteine Se-(3-amino-3-carboxypropyl)transferase | H(+) + L-selenocystathionine + succinate(2-) <=> L-selenocysteine zwitterion + O-succinyl-L-homoserinate(1-) | intracellular | 2.5.1.48 | ECO26_4645 | -
Selenocystathionine L-homocysteine-lyase (deaminating) | 2 H(+) + NH4(+) + pyruvate + selenohomocysteine <=> 2 H(+) + L-selenocystathionine + H2O | intracellular | 4.4.1.8 | ECO26_2350 or ECO26_3886 or ECO26_4113 or MetaCyc_GCY7_4007_MONOMER or MetaCyc_GCY7_4243_MONOMER | -
ATP:selenide, water phosphotransferase | H2O + ATP + hydrogen selenide <=> H(+) + selenophosphate + AMP + phosphate | intracellular | 2.7.9.3 | ECO26_2539 or MetaCyc_GCY7_2606_MONOMER | -
selenophosphate:L-seryl-tRNASec selenium transferase | H(+) + phosphate + L-selenocysteinyl-tRNA(Sec) <=> selenophosphate + L-seryl-tRNA(Sec) | intracellular | 2.9.1.1 | ECO26_4029 or ECO26_5010 or MetaCyc_GCY7_5178_MONOMER | -
ATP:selenate adenylyltransferase | 2 H(+) + selenic acid + ATP <=> 2 H(+) + diphosphate(3-) + adenosine 5'-phosphoselenate | intracellular | 2.7.7.4 | ECO26_3820 or ECO26_3821 or MetaCyc_GCY7_3936_MONOMER or MetaCyc_GCY7_3937_MONOMER | -
Selenomethionine:tRNAMet ligase (AMP-forming) | diphosphate(3-) + AMP + Sem-tRNA(Met) <=> L-selenomethionine + ATP + tRNA(Met) | intracellular | 6.1.1.10 | ECO26_3023 | -
5-methyltetrahydropteroyltri-L-glutamate:L-selenohomocysteine Se-methyltransferase | 5 H(+) + L-selenomethionine + tetrahydropteroyltri-L-glutamate(4-) <=> 5 H(+) + selenohomocysteine + 5-methyltetrahydropteroyltri-L-glutamate(4-) | intracellular | 2.1.1.13, 2.1.1.14 | ECO26_4756 or ECO26_5123 or MetaCyc_GCY7_4911_MONOMER | -
Se-methyl-L-selenocysteine methaneselenol-lyase (deaminating; pyruvate-forming) | H2O + Se-methyl-L-selenocysteine zwitterion <=> NH4(+) + pyruvate + methylselenol | intracellular | 4.4.1.16 | ECO26_2408 | -
methaneselenol:NADP+ oxidoreductase | 2 H2O + 2 NADP(+) + methylselenol <=> 2 H(+) + Methylselenic acid + 2 NADPH | intracellular | 1.8.1.9 | ECO26_1014 | -

Genes: ECO26_1014, ECO26_2539, MetaCyc_GCY7_2606_MONOMER, ECO26_3023, ECO26_2291, ECO26_3967, ECO26_3969, ECO26_3970, ECO26_4645, ECO26_2408, MetaCyc_GCY7_2473_MONOMER, ECO26_3820, ECO26_3821, MetaCyc_GCY7_3936_MONOMER, MetaCyc_GCY7_3937_MONOMER, ECO26_4029, ECO26_5010, MetaCyc_GCY7_5178_MONOMER, ECO26_2350, ECO26_3886, ECO26_4113, MetaCyc_GCY7_4007_MONOMER, MetaCyc_GCY7_4243_MONOMER, ECO26_4756, ECO26_5123, MetaCyc_GCY7_4911_MONOMER

Subsystem: Selenocompound metabolism